One subsystem of S. cerevisiae genome-scale model (biosustain/cameo), a genome-scale metabolic model of Saccharomyces cerevisiae S288C: 7 reactions and 10 genes.

1. D-arabinose 1-dehydrogenase (NAD)
   D-arabinose_C5H10O5 + NAD(+)_C21H27N7O14P2 → D-arabinono-1,4-lactone_C5H8O5 + NADH_C21H29N7O14P2  (cytoplasm)
   Genes: ARA2 [YMR041C]

2. (R,R)-butanediol dehydrogenase
   (R,R)-2,3-Butanediol_C4H10O2 + NAD(+)_C21H27N7O14P2 → (R)-Acetoin_C4H8O2 + NADH_C21H29N7O14P2  (cytoplasm)
   Genes: BDH1 [YAL060W]

3. 1,6-beta-glucan synthase
   UDPglucose_C15H24N2O17P2 → 1,6-beta-D-Glucan_C18H32O16 + UDP_C9H14N2O12P2  (cytoplasm)
   Genes: SKN1 [YGR143W] or KRE6 [YPR159W]

4. (R)-Lactate:ferricytochrome-c 2-oxidoreductase, EC 1.1.2.4
   D-lactate_C3H6O3 [cytoplasm] + 2 ferricytochrome c [mitochondrion] → pyruvate_C3H4O3 [cytoplasm] + 2 H(+) [mitochondrion] + 2 ferrocytochrome c [mitochondrion]
   Genes: (DLD3 [YEL071W] and CYC1 [YJR048W]) or (DLD2 [YDL178W] and CYC1 [YJR048W])

5. Endopolygalacturonase (extracellular)
   Pectin ⇌ D-Galacturonate_C6H10O7  (extracellular)
   Genes: PGU1 [YJR153W]

6. glucan 1,4-alpha-glucosidase
   glycogen_C24H42O21 → D-Glucose  (cytoplasm)
   Genes: GDB1 [YPR184W]

7. L-Lactaldehyde:NADP+ 1-oxidoreductase
   NADPH_C21H30N7O17P3 + methylglyoxal_C3H4O2 → L-Lactaldehyde_C3H6O2 + NADP(+)_C21H28N7O17P3  (cytoplasm)
   Genes: GRE2 [YOL151W]

Genes: ARA2, BDH1, SKN1, KRE6, DLD3, CYC1, DLD2, PGU1, GDB1, GRE2

Subsystem: Alternate Carbon Metabolism